Organism: Bos taurus
Category: Metabolic
Propagated by homology from PW040219

## Summary
A triglyceride (TG, triacylglycerol, TAG, or triacylglyceride) is an ester derived from glycerol and three fatty acids. Triglycerides are the main constituents of body fat in humans and other animals, as well as vegetable fat. They are also present in the blood to enable the bidirectional transference of adipose fat and blood glucose from the liver, and are a major component of human skin oils (Wikipedia). De novo biosynthesis of triglycerides is also known as the phosphatidic acid pathway, and it is mainly associated with the liver and adipose tissue. All membrane-localized enzymes are coloured dark green in the image. First, dihydroxyacetone phosphate (or glycerone phosphate) from glycolysis is used by the cytosolic enzyme glycerol-3-phosphate dehydrogenase [NAD(+)] to synthesize sn-glycerol 3-phosphate. Second, the mitochondrial outer membrane enzyme glycerol-3-phosphate acyltransferase esterifies an acyl-group to the sn-1 position of sn-glycerol 3-phosphate to form 1-acyl-sn-glycerol 3-phosphate (lysophosphatidic acid or LPA). The next three steps are localized to the endoplasmic reticulum membrane. The enzyme 1-acyl-sn-glycerol-3-phosphate acyltransferase converts LPA into phosphatidic acid (1,2-diacyl-sn-glycerol 3-phosphate) by esterifying an acyl-group to the sn-2 position of the glycerol backbone. Next, magnesium-dependent phosphatidate phosphatase catalyzes the conversion of phosphatidic acid into diacylglycerol. Last, the enzyme diacylglycerol O-acyltransferase synthesizes triacylglycerol from diacylglycerol and a fatty acyl-CoA.

## Reactions and transport
1. NADH + Dihydroxyacetone phosphate + Hydrogen Ion => NAD + Glycerol 3-phosphate; enzyme: Glycerol-3-phosphate dehydrogenase [NAD(+)], cytoplasmic (GPD1)
2. Anteisopentacosanoyl-CoA + Glycerol 3-phosphate => Coenzyme A + LPA(a-25:0/0:0); enzyme: Dihydroxyacetone phosphate acyltransferase (GNPAT)
3. Transport: LPA(a-25:0/0:0) [Mitochondrial Outer Membrane] => LPA(a-25:0/0:0) [Endoplasmic Reticulum Membrane]
4. LPA(a-25:0/0:0) + Isotridecanoyl-CoA => Coenzyme A + PA(a-25:0/i-13:0); enzyme: 1-acyl-sn-glycerol-3-phosphate acyltransferase alpha (AGPAT1)
5. Water + PA(a-25:0/i-13:0) => DG(a-25:0/i-13:0/0:0) + Phosphate; enzyme: Lipin 1 (LPIN1)
6. Isotetracosanoyl-CoA + DG(a-25:0/i-13:0/0:0) => Coenzyme A + TG(a-25:0/i-13:0/i-24:0); enzyme: Diacylglycerol O-acyltransferase 1 (DGAT1)

## Linked pathways
Glycolysis via Dihydroxyacetone phosphate

## Proteins
Glycerol-3-phosphate dehydrogenase [NAD(+)], cytoplasmic (GPD1, Q5EA88); Dihydroxyacetone phosphate acyltransferase (GNPAT, A4IF87); Lipin 1 (LPIN1, E1BPE8); Diacylglycerol O-acyltransferase 1 (DGAT1, Q8MK44); 1-acyl-sn-glycerol-3-phosphate acyltransferase alpha (AGPAT1, Q95JH2)

## Metabolites
Anteisopentacosanoyl-CoA; Coenzyme A; DG(a-25:0/i-13:0/0:0); Dihydroxyacetone phosphate; Glycerol 3-phosphate; Hydrogen Ion; Isotetracosanoyl-CoA; Isotridecanoyl-CoA; LPA(a-25:0/0:0); NAD; NADH; PA(a-25:0/i-13:0); Phosphate; TG(a-25:0/i-13:0/i-24:0); Water

## References
PMID 8944226

Pathway: De Novo Triacylglycerol Biosynthesis TG(a-25:0/i-13:0/i-24:0) (SMP0110888, PW111931)